Methane metabolism in Staphylococcus epidermidis VCU120
Subsystem of AGORA2 Staphylococcus epidermidis VCU120, a genome-scale metabolic model of Staphylococcus epidermidis VCU120, version 2.01. It holds 3 reactions and 3 genes.

reaction | equation | compartment | EC | gene rule | PMID
D-arabino-3-Hexulose 6-phosphate formaldehyde-lyase | formaldehyde + D-ribulose 5-phosphate(2-) <-> D-arabino-6-Phospho-hex-3-ulose | cytosol | 4.1.2.43 | SEVCU120_RS04270 | -
6-phospho-3-hexuloisomerase | D-arabino-6-Phospho-hex-3-ulose <-> D-Fructose 6-phosphate | cytosol | 5.3.1.27 | SEVCU120_RS04265 | -
5,10-Methylenetetrahydromethanopterin: NADP+ Oxidoreductase | 5,10-Methylenetetrahydromethanopterin + NADP+ <-> 5,10-Methenyl-5,6,7,8-tetrahydromethanopterin + NADPH | cytosol | - | WP_002438089.1 | -